One subsystem of Alcanivorax-pacificus (paromita98/RECONSTRUCTION-OF-GENOME-SCALE-METABOLIC-MODEL), a genome-scale metabolic model of Isoalcanivorax pacificus: 9 reactions and 4 genes.

1. ATP:nicotinamide-nucleotide adenylyltransferase, EC 2.7.7.18
   ATP + Nicotinamide ribonucleotide <-> PPi + NAD  (cytosol)

2. L-Aspartic acid:oxygen oxidoreductase (deaminating), EC 1.4.3.16
   H2O + O2 + L-Aspartate -> NH3 + H2O2 + Oxaloacetate  (cytosol)
   Genes: NZ_CP004387_1_2827512_2829068

3. L-aspartate:oxygen oxidoreductase, EC 1.4.3.16
   O2 + L-Aspartate -> H+ + H2O2 + Iminoaspartate  (cytosol)
   Genes: NZ_CP004387_1_2827512_2829068

4. glycerone phosphate:iminosuccinate alkyltransferase (cyclizing), EC 2.5.1.72
   Iminoaspartate + Glycerone-phosphate -> 2 H2O + Phosphate + Quinolinate  (cytosol)
   Genes: NZ_CP004387_1_1429529_1430545

5. Nicotinate-nucleotide:pyrophosphate phosphoribosyltransferase (carboxylating), EC 2.4.2.19
   H+ + PRPP + Quinolinate -> PPi + CO2 + Nicotinate ribonucleotide  (cytosol)
   Genes: NZ_CP004387_1_1053494_1052646

6. ATP:nicotinamide-nucleotide adenylyltransferase, EC 2.7.7.18
   ATP + Nicotinate ribonucleotide <-> PPi + Deamido-NAD  (cytosol)

7. deamido-NAD+:ammonia ligase (AMP-forming), EC 6.3.5.1
   NH3 + ATP + Deamido-NAD -> PPi + 2 H+ + NAD + AMP  (cytosol)
   Genes: NZ_CP004387_1_697360_698970

8. Deamido-NAD+:L-glutamine amido-ligase (AMP-forming), EC 6.3.5.1
   H2O + ATP + L-Glutamine + Deamido-NAD -> PPi + 2 H+ + NAD + L-Glutamate + AMP  (cytosol)
   Genes: NZ_CP004387_1_697360_698970

9. L-aspartate : fumarate oxidoreductase (deaminating), EC 1.4.3.16
   L-Aspartate + Fumarate -> H+ + Succinate + Iminoaspartate  (cytosol)
   Genes: NZ_CP004387_1_2827512_2829068

Genes: NZ_CP004387_1_697360_698970, NZ_CP004387_1_2827512_2829068, NZ_CP004387_1_1053494_1052646, NZ_CP004387_1_1429529_1430545

Subsystem: NAD de novo biosynthesis I (from aspartate)